One subsystem of The Consensus Genome-Scale Metabolic Model of Yeast (hongzhonglu/digital_cell_course), a genome-scale metabolic model of Saccharomyces cerevisiae S288C: 7 reactions and 11 genes.

reaction | equation | compartment | EC | gene rule | PMID
acetyl-CoA synthetase | acetate + ATP + coenzyme A -> acetyl-CoA + AMP + diphosphate | cytoplasm | 6.2.1.1 | ACS1 [YAL054C] or ACS2 [YLR153C] | 8910545
homocitrate synthase | 2-oxoglutarate + acetyl-CoA + H2O -> coenzyme A + H+ + homocitrate | nucleus | 2.3.3.14 | LYS21 [YDL131W] or LYS20 [YDL182W] | -
L-lactaldehyde:NADP+ 1-oxidoreductase | H+ + methylglyoxal + NADPH -> (S)-lactaldehyde + NADP(+) | cytoplasm | 1.1.1.-, 1.1.1.21, 1.1.1.265, 1.1.1.283 | GRE3 [YHR104W] or GRE2 [YOL151W] | 12722185
malic enzyme (NADP) | (S)-malate + NADP(+) -> carbon dioxide + NADPH + pyruvate | mitochondrion | 1.1.1.38 | MAE1 [YKL029C] | 9603875, 15491864, 22851014
(R)-2-hydroxyglutarate:pyruvate oxidoreductase | pyruvate + 2-hydroxyglutarate -> (R)-lactate + 2-oxoglutarate | mitochondrion | 1.1.99.40 | DLD2 [YDL178W] or DLD3 [YEL071W] | -
homocitrate synthase | 2-oxoglutarate + acetyl-CoA + H2O -> coenzyme A + H+ + homocitrate | mitochondrion | 2.3.3.14 | LYS21 [YDL131W] or LYS20 [YDL182W] | -
pyruvate carboxylase | ATP + bicarbonate + pyruvate -> ADP + H+ + oxaloacetate + phosphate | cytoplasm | 6.4.1.1 | PYC2 [YBR218C] or PYC1 [YGL062W] | -

Subsystem: Pyruvate metabolism